One subsystem of AGORA2 Escherichia coli P0305260 11, a genome-scale metabolic model of Escherichia coli P0305260 11, version 2.01: 11 reactions and 11 genes.

1. galactonate dehydratase, EC 4.2.1.6
   D-Galactonate -> 2-Dehydro-3-deoxy-D-galactonate + H2O  (cytosol)
   Genes: ECP030526011_RS19885

2. 2-dehydro-3-deoxygalactonokinase, EC 2.7.1.58
   2-Dehydro-3-deoxy-D-galactonate + ATP -> 2-Dehydro-3-deoxy-D-galactonate 6-phosphate + ADP + H+  (cytosol)
   Genes: ECP030526011_RS19895

3. 2-dehydro-3-deoxy-6-phosphogalactonate aldolase, EC 4.1.2.21
   2-Dehydro-3-deoxy-D-galactonate 6-phosphate <-> Glyceraldehyde 3-phosphate + Pyruvate  (cytosol)
   Genes: ECP030526011_RS19890

4. Tagatose-bisphosphate aldolase, EC 4.1.2.40
   D-Tagatose 1,6-biphosphate <-> Dihydroxyacetone phosphate + Glyceraldehyde 3-phosphate  (cytosol)
   Genes: ECP030526011_RS16975

5. Galactitol-1-phosphate dehydrogenase, EC 1.1.1.251
   Galactitol 1-phosphate + NAD+ <-> H+ + NADH + D-Tagatose 6-phosphate  (cytosol)
   Genes: ECP030526011_RS11470

6. b-galactosidase, EC 3.2.1.23
   H2O + Lactose -> D-Galactose + D-glucose  (cytosol)
   Genes: ECP030526011_RS02215

7. Galactokinase, EC 2.7.1.6
   ATP + D-Galactose -> ADP + D-galactopyranose 1-phosphate + H+  (cytosol)
   Genes: ECP030526011_RS04235

8. Galactose-1-Phosphate Uridylyltransferase, EC 2.7.7.10, 2.7.7.64
   D-galactopyranose 1-phosphate + H+ + UTP <-> Diphosphate + UDP-D-galactose(2-)  (cytosol)
   Genes: ECP030526011_RS04240

9. UDPglucose 4-Epimerase, EC 5.1.3.2
   UDPglucose <-> UDP-D-galactose(2-)  (cytosol)
   Genes: ECP030526011_RS04245

10. UDPglucose-Hexose-1-Phosphate Uridylyltransferase, EC 2.7.7.12
   D-galactopyranose 1-phosphate + UDPglucose <-> D-Glucose 1-phosphate + UDP-D-galactose(2-)  (cytosol)

11. UTP-Glucose-1-Phosphate Uridylyltransferase, EC 2.7.7.9
   D-Glucose 1-phosphate + H+ + UTP <-> Diphosphate + UDPglucose  (cytosol)
   Genes: ECP030526011_RS11250 or ECP030526011_RS06720

Genes: ECP030526011_RS19895, ECP030526011_RS19890, ECP030526011_RS19885, ECP030526011_RS04235, ECP030526011_RS04240, ECP030526011_RS11250, ECP030526011_RS06720, ECP030526011_RS11470, ECP030526011_RS02215, ECP030526011_RS16975, ECP030526011_RS04245

Subsystem: Galactose metabolism